Heavy Metal Tolerance in Pseudomonas putida KT2440
Subsystem of m9-EX_T4hcinnm_e:4.04Context_Model (extrevaro/e-merlin), a genome-scale metabolic model of Pseudomonas putida KT2440. It holds 12 reactions and 11 genes.
The model file names no subsystems; reactions are grouped by the subsystem or pathway that their identifiers have in BiGG, VMH, KEGG or MetaCyc, so a group may be only a fragment of its pathway.

reaction | equation | compartment | EC | gene rule | PMID
ASO3t2pp: Arsenite transporter via proton antiport  periplasm | Arsenite [cytosol] + H+ [periplasm] => Arsenite [periplasm] + H+ [cytosol] | several | - | PP_1929 or PP_2717 | -
CD2t5: Cadmium  Cd2  transport out via proton antiport  cytosolexternal | Cadmium [cytosol] + H+ [periplasm] => Cadmium [extracellular space] + H+ [cytosol] | several | - | PP_0043 and PP_0044 and PP_0045 | -
CD2t6: Cadmium  Cd2  transport out via proton antiport  periplasmexternal | Cadmium [periplasm] + H+ [periplasm] => Cadmium [extracellular space] + H+ [cytosol] | several | - | PP_0043 and PP_0044 and PP_0045 | -
CRO4Rx: Chromate reductase | Chromate + 2 H+ + 2 NADH + 2 O2 => Chromite + 2 Hydrogen peroxide + 2 NAD+ + Superoxide anion | cytosol | - | PP_4138 | -
CRO2t3pp: Chromite transport out via proton antiport  cytoplasm to periplasm | Chromite [cytosol] + H+ [periplasm] => Chromite [periplasm] + H+ [cytosol] | several | - | PP_2556 | -
CRO4Ry: Chromate reductase | Chromate + 2 H+ + 2 NADPH + 2 O2 => Chromite + 2 Hydrogen peroxide + 2 NADP+ + Superoxide anion | cytosol | - | PP_4138 | -
PB2abcpp: Lead  Pb2  ABC transporter  efflux  periplasm | ATP C10H12N5O13P3 [cytosol] + H2O [cytosol] + Pb2 [cytosol] => ADP C10H12N5O10P2 [cytosol] + H+ [cytosol] + Pb2 [periplasm] + Phosphate [cytosol] | several | - | PP_5139 | -
PB2t6: Lead  Pb2  transport out via proton antiport  periplasmexternal | H+ [periplasm] + Pb2 [periplasm] => H+ [cytosol] + Pb2 [extracellular space] | several | - | PP_0043 and PP_0044 and PP_0045 | -
PB2t5: Lead  Pb2  transport out via proton antiport  cytosolexternal | H+ [periplasm] + Pb2 [cytosol] => H+ [cytosol] + Pb2 [extracellular space] | several | - | PP_0043 and PP_0044 and PP_0045 | -
SBO3t2pp: Antimonite transporter via proton antiport  periplasm | H+ [periplasm] + Antimonite [cytosol] => H+ [cytosol] + Antimonite [periplasm] | several | - | PP_1929 or PP_2717 | -
ZN2t5: Zinc  Zn2  transport out via proton antiport  cytosolexternal | H+ [periplasm] + Zinc [cytosol] => H+ [cytosol] + Zinc [extracellular space] | several | - | (PP_0043 and PP_0044 and PP_0045) or (PP_2408 and PP_2409 and PP_2410) | -
ZN2t6: Zinc  Zn2  transport out via proton antiport  periplasmexternal | H+ [periplasm] + Zinc [periplasm] => H+ [cytosol] + Zinc [extracellular space] | several | - | (PP_0043 and PP_0044 and PP_0045) or (PP_2408 and PP_2409 and PP_2410) | -